One subsystem of S72_minglc_871_04-11-2021 (andreas-wagner-uzh/community-assembly-2022), a genome-scale metabolic model of an organism or community that the file does not name: 3 reactions.
The model file names no subsystems; reactions are grouped by the subsystem or pathway that their identifiers have in BiGG, VMH, KEGG or MetaCyc, so a group may be only a fragment of its pathway.

- 5-Carboxy-2-oxohept-3-enedioate <-> CO2 + 2-Oxohept-3-enedioate in the cytosol. 5-Oxopent-3-ene-1,2,5-tricarboxylate carboxy-lyase, no gene assigned.
- H2O + 2-Hydroxyhepta-2,4-dienedioate -> 4-Hydroxy-2-ketopimelate in the cytosol. rxn03347, no gene assigned.
- 4-Hydroxy-2-ketopimelate -> Pyruvate + 4-Oxobutanoate in the cytosol. 4-hydroxy-2-oxo-heptandioate succinate semialdehyde-lyase, no gene assigned.

Subsystem: 4-hydroxyphenylacetate degradation